# Cardiolipin Biosynthesis CL(a-13:0/14:0/i-19:0/i-19:0) (SMP0309694)

Organism: Mus musculus
Category: Metabolite Pathway / Metabolic

## Description
Cardiolipin (CL) is an important component of the inner mitochondrial membrane where it constitutes about 20% of the total lipid composition. It is essential for the optimal function of numerous enzymes that are involved in mitochondrial energy metabolism (Wikipedia). Cardiolipin biosynthesis occurs mainly in the mitochondria, but there also exists an alternative synthesis route for CDP-diacylglycerol that takes place in the endoplasmic reticulum. This second route may supplement this pathway. All membrane-localized enzymes are coloured dark green in the image. First, dihydroxyacetone phosphate (or glycerone phosphate) from glycolysis is used by the cytosolic enzyme glycerol-3-phosphate dehydrogenase [NAD(+)] to synthesize sn-glycerol 3-phosphate. Second, the mitochondrial outer membrane enzyme glycerol-3-phosphate acyltransferase esterifies an acyl-group to the sn-1 position of sn-glycerol 3-phosphate to form 1-acyl-sn-glycerol 3-phosphate (lysophosphatidic acid or LPA). Third, the enzyme 1-acyl-sn-glycerol-3-phosphate acyltransferase converts LPA into phosphatidic acid (PA or 1,2-diacyl-sn-glycerol 3-phosphate) by esterifying an acyl-group to the sn-2 position of the glycerol backbone. PA is then transferred to the inner mitochondrial membrane to continue cardiolipin synthesis. Fourth, magnesium-dependent phosphatidate cytidylyltransferase catalyzes the conversion of PA into CDP-diacylglycerol. Fifth, CDP-diacylglycerol--glycerol-3-phosphate 3-phosphatidyltransferase synthesizes phosphatidylglycerophosphate (PGP). Sixth, phosphatidylglycerophosphatase and protein-tyrosine phosphatase dephosphorylates PGP to form phosphatidylglycerol (PG). Last, cardiolipin synthase catalyzes the synthesis of cardiolipin by transferring a phosphatidyl group from a second CDP-diacylglycerol to PG. It requires a divalent metal cation cofactor.

## References
PMID 3027100, PMID 3755721, PMID 3015943, PMID 1721057, PMID 16682971, PMID 16141072